One subsystem of Lactobacillus helveticus MTCC 5463 (Tjmoutinho/Lactobacillus), a genome-scale metabolic model of Lactobacillus helveticus MTCC 5463: 7 reactions and 2 genes.
The model file names no subsystems; reactions are grouped by the subsystem or pathway that their identifiers have in BiGG, VMH, KEGG or MetaCyc, so a group may be only a fragment of its pathway.

1. rxn04723, EC 1.2.1.-
   H2O + NAD + 3-Methylsalicylaldehyde <=> NADH + 2 H+ + 3-Methylsalicylate  (cytosol)
   Genes: 947827_._8_._peg_._180

2. (2-naphthyl)methanol:NAD+ oxidoreductase, EC 1.1.1.1
   NAD + (2-Naphthyl)methanol <=> NADH + H+ + 2-Naphthaldehyde  (cytosol)
   Genes: 947827_._8_._peg_._2178

3. rxn04737, EC 1.2.1.-
   H2O + NAD + 2-Naphthaldehyde <=> NADH + 2 H+ + 2-Naphthoic acid  (cytosol)
   Genes: 947827_._8_._peg_._180

4. salicylaldehyde:NAD+ oxidoreductase, EC 1.2.1.-, 1.2.1.65
   H2O + NAD + Salicylaldehyde <=> NADH + 2 H+ + SALC  (cytosol)
   Genes: 947827_._8_._peg_._180

5. 1-hydroxymethylnaphthalene:NAD+ oxidoreductase, EC 1.1.1.1
   NAD + 1-Naphthalenemethanol <=> NADH + H+ + 1-Naphthaldehyde  (cytosol)
   Genes: 947827_._8_._peg_._2178

6. rxn04727, EC 1.2.1.-
   H2O + NAD + 1-Naphthaldehyde <=> NADH + 2 H+ + 1-Naphthoic acid  (cytosol)
   Genes: 947827_._8_._peg_._180

7. rxn04744, EC 1.2.1.-
   H2O + NAD + 4-Hydroxymethylsalicylaldehyde <=> NADH + 2 H+ + 4-Hydroxymethylsalicylate  (cytosol)
   Genes: 947827_._8_._peg_._180

Genes: 947827_._8_._peg_._180, 947827_._8_._peg_._2178

Subsystem: Naphthalene degradation